C5-Branched dibasic acid metabolism - Rhodococcus sp. SGAir0479
KEGG pathway rhsq00660
Organism: Rhodococcus sp. SGAir0479 (Prokaryotes > Bacteria > Actinomycetota > Rhodococcus)
Genes are placed on KEGG's reference pathway by orthology. The organism may not use every step.
Only part of this genome's gene assignments is listed here.
Class: Metabolism > Carbohydrate metabolism

[Isoleucine biosynthesis, pyruvate => 2-oxobutanoate (module M00535, partly present)]
(1) Pyruvate => (R)-2-Methylmalate. Reaction R07399.
(2) (R)-2-Methylmalate <=> 2-Methylmaleate. (R)-2-Methylmalate <=> 2-Methylmaleate + H2O (R03896, EC 4.2.1.35). Catalysed by 3-isopropylmalate/(R)-2-methylmalate dehydratase large subunit: leuC (E7742_11770); 3-isopropylmalate/(R)-2-methylmalate dehydratase small subunit: leuD (E7742_11765).
(3) 2-Methylmaleate <=> D-erythro-3-Methylmalate. 2-Methylmaleate + H2O <=> D-erythro-3-Methylmalate (R03898, EC 4.2.1.35). Catalysed by 3-isopropylmalate/(R)-2-methylmalate dehydratase large subunit: leuC; 3-isopropylmalate/(R)-2-methylmalate dehydratase small subunit: leuD.
(4) D-erythro-3-Methylmalate <=> 2-Oxobutanoate. 2-Oxobutanoate + CO2 + NADH + H+ <=> D-erythro-3-Methylmalate + NAD+ (R00994, EC 1.1.1.85). Catalysed by 3-isopropylmalate dehydrogenase: E7742_11815.

[Further reactions]
- Pyruvate => (S)-2-Acetolactate. (S)-2-Acetolactate + CO2 <=> 2 Pyruvate (R00226, EC 2.2.1.6). Catalysed by acetolactate synthase I/III small subunit: ilvN (E7742_11830).
- Itaconate <=> Itaconyl-CoA. ATP + Itaconate + CoA <=> ADP + Orthophosphate + Itaconyl-CoA (R02404, EC 6.2.1.5). Catalysed by succinyl-CoA synthetase alpha subunit: sucD (E7742_01725); succinyl-CoA synthetase beta subunit: sucC (E7742_01720).
